Reactions with no subsystem in an organism or community that the file does not name (part 2 of 2)
Subsystem of bin_7_acI-B2 (joshamilton/Hamilton_acI_2017), a genome-scale metabolic model of an organism or community that the file does not name. It holds 183 reactions and 90 genes.

- Malonyl-acyl-carrierprotein- + 10-methyl-dodecanoyl-ACP => ACP + 12-methyl-3-oxo-tetra-decanoyl-ACP in the cytosol. 10-methyl-dodecanoyl-ACP:malonyl-[acyl-carrier-protein] C-acyltransferase (decarboxylating) (EC 2.3.1.0), encoded by bin_7_acI-B2_CDS_3844 and unknown gene.
- 12-methyl-3-oxo-tetra-decanoyl-ACP <=> 12-methyl-3-hydroxy-tetra-decanoyl-ACP in the cytosol. 12-methyl-3-oxo-tetra-decanoyl-ACP:NADP+ oxidoreductase (EC 1.1.1.0), encoded by bin_7_acI-B2_CDS_2575 or bin_7_acI-B2_CDS_2414 or bin_7_acI-B2_CDS_3094 or bin_7_acI-B2_CDS_3678 or bin_7_acI-B2_CDS_3742 or bin_7_acI-B2_CDS_2513.
- Isopentenyldiphosphate + pendp => all-trans-Hexaprenyl diphosphate in the cytosol. PPTT (EC 2.5.1.-, 2.5.1.33), encoded by bin_7_acI-B2_CDS_3416 or bin_7_acI-B2_CDS_2060.
- Isopentenyldiphosphate + all-trans-Hexaprenyl diphosphate => all-trans-Heptaprenyl diphosphate in the cytosol. trans-hexaprenyltranstransferase (EC 2.5.1.-, 2.5.1.30), encoded by bin_7_acI-B2_CDS_3416 or bin_7_acI-B2_CDS_2060.
- Isopentenyldiphosphate + all-trans-Heptaprenyl diphosphate => Farnesylfarnesylgeraniol in the cytosol. rxn12008 (EC 2.5.1.-), encoded by bin_7_acI-B2_CDS_3416 or bin_7_acI-B2_CDS_2060.
- Isopentenyldiphosphate + Farnesylfarnesylgeraniol => Solanesyl diphosphate in the cytosol. (E)-octaprenyl-diphosphate:isopentenyl-diphosphate (EC 2.5.1.-, 2.5.1.84, 2.5.1.85), encoded by bin_7_acI-B2_CDS_3416 or bin_7_acI-B2_CDS_2060.
- Palmitoyl-CoA + 1-hexadecanoyl-sn-glycerol 3-phosphate => 1,2-dihexadecanoyl-sn-glycerol 3-phosphate in the cytosol. palmitoyl-1-acylglycerol-3-phosphate O-acyltransferase (EC 2.3.1.51), encoded by bin_7_acI-B2_CDS_2383 or bin_7_acI-B2_CDS_3991 or bin_7_acI-B2_CDS_2262 or bin_7_acI-B2_CDS_2325.
- CTP + 1,2-dihexadecanoyl-sn-glycerol 3-phosphate <=> CDP-1,2-dihexadecanoylglycerol in the cytosol. CDP-diacylglycerol synthetase (n-C16:0) (EC 2.7.7.41), encoded by bin_7_acI-B2_CDS_2422.
- Glycerol-3-phosphate + CDP-1,2-dihexadecanoylglycerol <=> CMP + Phosphatidylglycerophosphate dihexadecanoyl in the cytosol. Phosphatidylglycerol synthase (n-C16:0) (EC 2.7.8.5), encoded by bin_7_acI-B2_CDS_3427 or bin_7_acI-B2_CDS_3709 or bin_7_acI-B2_CDS_3960.
- 24 UDP-N-acetylglucosamine + Isohexadecanoyllipoteichoic acid (n=24), linked, unsubstituted <=> 24 UDP + Isohexadecanoyllipoteichoic acid (n=24), linked, N-acetyl-D-glucosamine in the cytosol. isohexadecanoyl-lipoteichoic acid synthesis (n=24), linked, N-acetylglucosamine substituted (EC 2.7.8.-), encoded by bin_7_acI-B2_CDS_2511 or bin_7_acI-B2_CDS_3095 or bin_7_acI-B2_CDS_2877.
- 24 UDP-N-acetylglucosamine + Stearoyllipoteichoic acid (n=24), linked, unsubstituted <=> 24 UDP + Stearoyllipoteichoic acid (n=24), linked, N-acetyl-D-glucosamine in the cytosol. stearoyl-lipoteichoic acid synthesis (n=24), linked, N-acetylglucosamine substituted (EC 2.7.8.-), encoded by bin_7_acI-B2_CDS_2511 or bin_7_acI-B2_CDS_3095 or bin_7_acI-B2_CDS_2877.
- fa6 => fa6coa in the cytosol. FACOAL160(ISO) (EC 6.2.1.3), encoded by bin_7_acI-B2_CDS_3478 or bin_7_acI-B2_CDS_2259 or bin_7_acI-B2_CDS_2379.
- 7-methyl-trans-oct-2-enoyl-ACP => 7-methyl-octanoyl-ACP in the cytosol. 7-methyl-trans-oct-2-enoyl-ACP:NAD+ oxidoreductase (A-specific) (EC 1.3.1.0), encoded by bin_7_acI-B2_CDS_3679.
- Malonyl-acyl-carrierprotein- + 7-methyl-octanoyl-ACP => ACP + 9-methyl-3-oxo-decanoyl-ACP in the cytosol. 7-methyl-octanoyl-ACP:malonyl-[acyl-carrier-protein] C-acyltransferase (decarboxylating) (EC 2.3.1.0), encoded by bin_7_acI-B2_CDS_3844 and unknown gene.
- 9-methyl-3-oxo-decanoyl-ACP <=> 9-methyl-3-hydroxy-decanoyl-ACP in the cytosol. 9-methyl-3-oxo-decanoyl-ACP:NADP+ oxidoreductase (EC 1.1.1.0), encoded by bin_7_acI-B2_CDS_2575 or bin_7_acI-B2_CDS_2414 or bin_7_acI-B2_CDS_3094 or bin_7_acI-B2_CDS_3678 or bin_7_acI-B2_CDS_3742 or bin_7_acI-B2_CDS_2513.
- 15-methyl-trans-hexa-dec-2-enoyl-ACP => 15-methyl-hexa-decanoyl-ACP in the cytosol. 15-methyl-trans-hexa-dec-2-enoyl-ACP:NAD+ oxidoreductase (A-specific) (EC 1.3.1.0), encoded by bin_7_acI-B2_CDS_3679.
- Dihydrolipoamide <=> Lipoamide in the cytosol. Dihydrolipoamide:NAD+ oxidoreductase (EC 1.8.1.4), encoded by bin_7_acI-B2_CDS_3338.
- 4-methyl-trans-hex-2-enoyl-ACP => 4-methyl-hexanoyl-ACP in the cytosol. 4-methyl-trans-hex-2-enoyl-ACP:NAD+ oxidoreductase (A-specific) (EC 1.3.1.0), encoded by bin_7_acI-B2_CDS_3679.
- Malonyl-acyl-carrierprotein- + 4-methyl-hexanoyl-ACP => ACP + 6-methyl-3-oxo-octanoyl-ACP in the cytosol. 4-methyl-hexanoyl-ACP:malonyl-[acyl-carrier-protein] C-acyltransferase (decarboxylating) (EC 2.3.1.0), encoded by bin_7_acI-B2_CDS_3844 and unknown gene.
- 6-methyl-3-oxo-octanoyl-ACP <=> 6-methyl-3-hydroxy-octanoyl-ACP in the cytosol. 6-methyl-3-oxo-octanoyl-ACP:NADP+ oxidoreductase (EC 1.1.1.0), encoded by bin_7_acI-B2_CDS_2575 or bin_7_acI-B2_CDS_2414 or bin_7_acI-B2_CDS_3094 or bin_7_acI-B2_CDS_3678 or bin_7_acI-B2_CDS_3742 or bin_7_acI-B2_CDS_2513.
- Palmitoyl-ACP + 1-hexadecanoyl-sn-glycerol 3-phosphate => ACP + 1,2-dihexadecanoyl-sn-glycerol 3-phosphate in the cytosol. 1-hexadecanoyl-sn-glycerol 3-phosphate O-acyltransferase (n-C16:0) (EC 2.3.1.51), encoded by bin_7_acI-B2_CDS_2383 or bin_7_acI-B2_CDS_3991 or bin_7_acI-B2_CDS_2262 or bin_7_acI-B2_CDS_2325.
- 12-methyl-trans-tridec-2-enoyl-ACP => 12-methyl-tridecanoyl-ACP in the cytosol. 12-methyl-trans-tridec-2-enoyl-ACP:NAD+ oxidoreductase (A-specific) (EC 1.3.1.0), encoded by bin_7_acI-B2_CDS_3679.
- Malonyl-acyl-carrierprotein- + 12-methyl-tridecanoyl-ACP => ACP + 14-methyl-3-oxo-pentadecanoyl-ACP in the cytosol. 12-methyl-tridecanoyl-ACP:malonyl-[acyl-carrier-protein] C-acyltransferase (decarboxylating) (EC 2.3.1.0), encoded by bin_7_acI-B2_CDS_3844 and unknown gene.
- 14-methyl-3-oxo-pentadecanoyl-ACP <=> 14-methyl-3-hydroxy-pentadecanoyl-ACP in the cytosol. 14-methyl-3-oxo-pentadecanoyl-ACP:NADP+ oxidoreductase (EC 1.1.1.0), encoded by bin_7_acI-B2_CDS_2575 or bin_7_acI-B2_CDS_2414 or bin_7_acI-B2_CDS_3094 or bin_7_acI-B2_CDS_3678 or bin_7_acI-B2_CDS_3742 or bin_7_acI-B2_CDS_2513.
- fa11 => fa11coa in the cytosol. FACOAL170(ISO) (EC 6.2.1.3), encoded by bin_7_acI-B2_CDS_3478 or bin_7_acI-B2_CDS_2259 or bin_7_acI-B2_CDS_2379.
- Citrate <=> Isocitrate in the cytosol. citrate hydro-lyase (EC 4.2.1.3), encoded by unknown genes and (bin_7_acI-B2_CDS_2369 or bin_7_acI-B2_CDS_2249 or bin_7_acI-B2_CDS_3468 or bin_7_acI-B2_CDS_2089).
- 9-methyl-trans-dec-2-enoyl-ACP => 9-methyl-decanoyl-ACP in the cytosol. 9-methyl-trans-dec-2-enoyl-ACP:NAD+ oxidoreductase (A-specific) (EC 1.3.1.0), encoded by bin_7_acI-B2_CDS_3679.
- Malonyl-acyl-carrierprotein- + 9-methyl-decanoyl-ACP => ACP + 11-methyl-3-oxo-dodecanoyl-ACP in the cytosol. 9-methyl-decanoyl-ACP:malonyl-[acyl-carrier-protein] C-acyltransferase (decarboxylating) (EC 2.3.1.0), encoded by bin_7_acI-B2_CDS_3844 and unknown gene.
- 11-methyl-3-oxo-dodecanoyl-ACP <=> 11-methyl-3-hydroxy-dodecanoyl-ACP in the cytosol. 11-methyl-3-oxo-dodecanoyl-ACP:NADP+ oxidoreductase (EC 1.1.1.0), encoded by bin_7_acI-B2_CDS_2575 or bin_7_acI-B2_CDS_2414 or bin_7_acI-B2_CDS_3094 or bin_7_acI-B2_CDS_3678 or bin_7_acI-B2_CDS_3742 or bin_7_acI-B2_CDS_2513.
- L-Lactate => Pyruvate in the cytosol. L-Lactate dehydrogenase (ubiquinone) (EC 1.1.2.3), encoded by bin_7_acI-B2_CDS_2573.
- TPP + ALCTT <=> Pyruvate + 2-Hydroxyethyl-ThPP in the cytosol. 2-Acetolactate pyruvate-lyase (carboxylating) (EC 2.2.1.6), encoded by bin_7_acI-B2_CDS_3069 and unknown gene.
- 2-Oxobutyrate + 2-Hydroxyethyl-ThPP <=> TPP + 2-Aceto-2-hydroxybutanoate in the cytosol. (S)-2-Aceto-2-hydroxybutanoate pyruvate-lyase (carboxylating) (EC 2.2.1.6), encoded by bin_7_acI-B2_CDS_3069 and unknown gene.
- Cystathionine => Pyruvate + Homocysteine in the cytosol. Cystathionine L-homocysteine-lyase (deaminating) (EC 4.4.1.8), encoded by bin_7_acI-B2_CDS_2026 or bin_7_acI-B2_CDS_2042.
- 4-methyl-trans-pent-2-enoyl-ACP => 4-methyl-pentanoyl-ACP in the cytosol. 4-methyl-trans-pent-2-enoyl-ACP:NAD+ oxidoreductase (A-specific) (EC 1.3.1.0), encoded by bin_7_acI-B2_CDS_3679.
- Malonyl-acyl-carrierprotein- + 4-methyl-pentanoyl-ACP => ACP + 6-methyl-3-oxo-heptanoyl-ACP in the cytosol. 4-methyl-pentanoyl-ACP:malonyl-[acyl-carrier-protein] C-acyltransferase (decarboxylating) (EC 2.3.1.0), encoded by bin_7_acI-B2_CDS_3844 and unknown gene.
- 6-methyl-3-oxo-heptanoyl-ACP <=> 6-methyl-3-hydroxy-heptanoyl-ACP in the cytosol. 6-methyl-3-oxo-heptanoyl-ACP:NADP+ oxidoreductase (EC 1.1.1.0), encoded by bin_7_acI-B2_CDS_2575 or bin_7_acI-B2_CDS_2414 or bin_7_acI-B2_CDS_3094 or bin_7_acI-B2_CDS_3678 or bin_7_acI-B2_CDS_3742 or bin_7_acI-B2_CDS_2513.
- fa1 => fa1coa in the cytosol. FACOAL140(ISO) (EC 6.2.1.3), encoded by bin_7_acI-B2_CDS_3478 or bin_7_acI-B2_CDS_2259 or bin_7_acI-B2_CDS_2379.
- 6-methyl-trans-hept-2-enoyl-ACP => 6-methyl-heptanoyl-ACP in the cytosol. 6-methyl-trans-hept-2-enoyl-ACP:NAD+ oxidoreductase (A-specific) (EC 1.3.1.0), encoded by bin_7_acI-B2_CDS_3679.
- Malonyl-acyl-carrierprotein- + 6-methyl-heptanoyl-ACP => ACP + 8-methyl-3-oxo-nonanoyl-ACP in the cytosol. 6-methyl-heptanoyl-ACP:malonyl-[acyl-carrier-protein] C-acyltransferase (decarboxylating) (EC 2.3.1.0), encoded by bin_7_acI-B2_CDS_3844 and unknown gene.
- 8-methyl-3-oxo-nonanoyl-ACP <=> 8-methyl-3-hydroxy-nonanoyl-ACP in the cytosol. 8-methyl-3-oxo-nonanoyl-ACP:NADP+ oxidoreductase (EC 1.1.1.0), encoded by bin_7_acI-B2_CDS_2575 or bin_7_acI-B2_CDS_2414 or bin_7_acI-B2_CDS_3094 or bin_7_acI-B2_CDS_3678 or bin_7_acI-B2_CDS_3742 or bin_7_acI-B2_CDS_2513.
- 8-methyl-trans-dec-2-enoyl-ACP => 8-methyl-decanoyl-ACP in the cytosol. 8-methyl-trans-dec-2-enoyl-ACP:NAD+ oxidoreductase (A-specific) (EC 1.3.1.0), encoded by bin_7_acI-B2_CDS_3679.
- Malonyl-acyl-carrierprotein- + 8-methyl-decanoyl-ACP => ACP + 10-methyl-3-oxo-dodecanoyl-ACP in the cytosol. 8-methyl-decanoyl-ACP:malonyl-[acyl-carrier-protein] C-acyltransferase (decarboxylating) (EC 2.3.1.0), encoded by bin_7_acI-B2_CDS_3844 and unknown gene.
- 10-methyl-3-oxo-dodecanoyl-ACP <=> 10-methyl-3-hydroxy-dodecanoyl-ACP in the cytosol. 10-methyl-3-oxo-dodecanoyl-ACP:NADP+ oxidoreductase (EC 1.1.1.0), encoded by bin_7_acI-B2_CDS_2575 or bin_7_acI-B2_CDS_2414 or bin_7_acI-B2_CDS_3094 or bin_7_acI-B2_CDS_3678 or bin_7_acI-B2_CDS_3742 or bin_7_acI-B2_CDS_2513.
- Acetyl-CoA + Carboxybiotin-carboxyl-carrier protein => Malonyl-CoA + Holo-[carboxylase] in the cytosol. Acetyl-CoA:carbon-dioxide ligase (ADP-forming) (EC 6.4.1.2), encoded by bin_7_acI-B2_CDS_2790 and bin_7_acI-B2_CDS_2790.
- 2-C-methyl-D-erythritol2-4-cyclodiphosphate => 1-Hydroxy-2-methyl-2-butenyl 4-diphosphate in the cytosol. MECDPDH, encoded by bin_7_acI-B2_CDS_2418.
- fa4 => fa4coa in the cytosol. FACOAL150(anteiso) (EC 6.2.1.3), encoded by bin_7_acI-B2_CDS_3478 or bin_7_acI-B2_CDS_2259 or bin_7_acI-B2_CDS_2379.
- D-Fructose <=> D-fructose-6-phosphate in the cytosol. ATP:D-fructose 6-phosphotransferase (EC 2.7.1.1, 2.7.1.4), encoded by bin_7_acI-B2_CDS_2849.
- 24 UDP-N-acetylglucosamine + Palmitoyllipoteichoic acid (n=24), linked, unsubstituted <=> 24 UDP + Palmitoyllipoteichoic acid (n=24), linked, N-acetyl-D-glucosamine in the cytosol. palmitoyl-lipoteichoic acid synthesis (n=24), linked, N-acetylglucosamine substituted (EC 2.7.8.-), encoded by bin_7_acI-B2_CDS_2511 or bin_7_acI-B2_CDS_3095 or bin_7_acI-B2_CDS_2877.
- Hexadecenoyl-ACP + 1-hexadec-9-enoyl-sn-glycerol 3-phosphate => ACP + 1,2-dihexadec-9-enoyl-sn-glycerol 3-phosphate in the cytosol. 1-hexadec-7-enoyl-sn-glycerol 3-phosphate O-acyltransferase (n-C16:1) (EC 2.3.1.51), encoded by bin_7_acI-B2_CDS_2383 or bin_7_acI-B2_CDS_3991 or bin_7_acI-B2_CDS_2262 or bin_7_acI-B2_CDS_2325.
- CTP + 1,2-dihexadec-9-enoyl-sn-glycerol 3-phosphate <=> CDP-1,2-dihexadec-9-enoylglycerol in the cytosol. CDP-diacylglycerol synthetase (n-C16:1) (EC 2.7.7.41), encoded by bin_7_acI-B2_CDS_2422.
- Glycerol-3-phosphate + CDP-1,2-dihexadec-9-enoylglycerol <=> CMP + Phosphatidylglycerophosphate dihexadec-9-enoyl in the cytosol. Phosphatidylglycerol synthase (n-C16:1) (EC 2.7.8.5), encoded by bin_7_acI-B2_CDS_3427 or bin_7_acI-B2_CDS_3709 or bin_7_acI-B2_CDS_3960.
- 24 UDP-N-acetylglucosamine + Isotetradecanoyllipoteichoic acid (n=24), linked, unsubstituted <=> 24 UDP + Isotetradecanoyllipoteichoic acid (n=24), linked, N-acetyl-D-glucosamine in the cytosol. isotetradecanoyl-lipoteichoic acid synthesis (n=24), linked, N-acetylglucosamine substituted (EC 2.7.8.-), encoded by bin_7_acI-B2_CDS_2511 or bin_7_acI-B2_CDS_3095 or bin_7_acI-B2_CDS_2877.
- Inositol 1-phosphate <=> D-glucose-6-phosphate in the cytosol. 1L-myo-Inositol-1-phosphate lyase (isomerizing), encoded by bin_7_acI-B2_CDS_2387.
- fa12 => fa12coa in the cytosol. FACOAL170(anteiso) (EC 6.2.1.3), encoded by bin_7_acI-B2_CDS_3478 or bin_7_acI-B2_CDS_2259 or bin_7_acI-B2_CDS_2379.
- 5-methyl-trans-hex-2-enoyl-ACP => 5-methyl-hexanoyl-ACP in the cytosol. 5-methyl-trans-hex-2-enoyl-ACP:NAD+ oxidoreductase (A-specific) (EC 1.3.1.0), encoded by bin_7_acI-B2_CDS_3679.
- Malonyl-acyl-carrierprotein- + 5-methyl-hexanoyl-ACP => ACP + 7-methyl-3-oxo-octanoyl-ACP in the cytosol. 5-methyl-hexanoyl-ACP:malonyl-[acyl-carrier-protein] C-acyltransferase (decarboxylating) (EC 2.3.1.0), encoded by bin_7_acI-B2_CDS_3844 and unknown gene.
- 7-methyl-3-oxo-octanoyl-ACP <=> 7-methyl-3-hydroxy-octanoyl-ACP in the cytosol. 7-methyl-3-oxo-octanoyl-ACP:NADP+ oxidoreductase (EC 1.1.1.0), encoded by bin_7_acI-B2_CDS_2575 or bin_7_acI-B2_CDS_2414 or bin_7_acI-B2_CDS_3094 or bin_7_acI-B2_CDS_3678 or bin_7_acI-B2_CDS_3742 or bin_7_acI-B2_CDS_2513.
- Octadecanoyl-ACP + 1-octadecanoyl-sn-glycerol 3-phosphate => ACP + 1,2-dioctadecanoyl-sn-glycerol 3-phosphate in the cytosol. 1-octadecanoyl-sn-glycerol 3-phosphate O-acyltransferase (n-C18:0) (EC 2.3.1.51), encoded by bin_7_acI-B2_CDS_2383 or bin_7_acI-B2_CDS_3991 or bin_7_acI-B2_CDS_2262 or bin_7_acI-B2_CDS_2325.
- 24 UDP-N-acetylglucosamine + Isoheptadecanoyllipoteichoic acid (n=24), linked, unsubstituted <=> 24 UDP + Isoheptadecanoyllipoteichoic acid (n=24), linked, N-acetyl-D-glucosamine in the cytosol. isoheptadecanoyl-lipoteichoic acid synthesis (n=24), linked, N-acetylglucosamine substituted (EC 2.7.8.-), encoded by bin_7_acI-B2_CDS_2511 or bin_7_acI-B2_CDS_3095 or bin_7_acI-B2_CDS_2877.
- 11-methyl-trans-dodec-2-enoyl-ACP => 11-methyl-dodecanoyl-ACP in the cytosol. 11-methyl-trans-dodec-2-enoyl-ACP:NAD+ oxidoreductase (A-specific) (EC 1.3.1.0), encoded by bin_7_acI-B2_CDS_3679.
- Malonyl-acyl-carrierprotein- + 11-methyl-dodecanoyl-ACP => ACP + 13-methyl-3-oxo-tetra-decanoyl-ACP in the cytosol. 11-methyl-dodecanoyl-ACP:malonyl-[acyl-carrier-protein] C-acyltransferase (decarboxylating) (EC 2.3.1.0), encoded by bin_7_acI-B2_CDS_3844 and unknown gene.
- 13-methyl-3-oxo-tetra-decanoyl-ACP <=> 13-methyl-3-hydroxy-tetra-decanoyl-ACP in the cytosol. 13-methyl-3-oxo-tetra-decanoyl-ACP:NADP+ oxidoreductase (EC 1.1.1.0), encoded by bin_7_acI-B2_CDS_2575 or bin_7_acI-B2_CDS_2414 or bin_7_acI-B2_CDS_3094 or bin_7_acI-B2_CDS_3678 or bin_7_acI-B2_CDS_3742 or bin_7_acI-B2_CDS_2513.
- Undecaprenyl-diphospho-N-acetylmuramoyl-(N-acetylglucosamine)-L-alanyl-D-glutamyl-L-lysyl-D-alanyl-D-alanine => Undecaprenyl-diphospho-N-acetylmuramoyl-(N-acetylglucosamine)-L-alanyl-D-glutaminyl-L-lysyl-D-alanyl-D-alanine in the cytosol. Undecaprenyl-diphospho-N-acetylmuramoyl-(N-acetylglucosamine)- (EC 6.3.1.2), encoded by bin_7_acI-B2_CDS_2329 or bin_7_acI-B2_CDS_3987.
- Aminoacetaldehyde => Glycine in the cytosol. aldehyde dehydrogenase (aminoacetaldehyde, NAD), encoded by bin_7_acI-B2_CDS_3127 or bin_7_acI-B2_CDS_2827 or bin_7_acI-B2_CDS_2310 or bin_7_acI-B2_CDS_2582.
- gly-pro-L => Glycine + L-Proline in the cytosol. aminopeptidase, encoded by (bin_7_acI-B2_CDS_2099 or bin_7_acI-B2_CDS_3041) or bin_7_acI-B2_CDS_2652 or (bin_7_acI-B2_CDS_3337 or bin_7_acI-B2_CDS_2800).
- Ala-Leu => L-Alanine + L-Leucine in the cytosol. aminopeptidase (EC 3.4.13.18), encoded by (bin_7_acI-B2_CDS_2099 or bin_7_acI-B2_CDS_3041) or bin_7_acI-B2_CDS_2652 or (bin_7_acI-B2_CDS_3337 or bin_7_acI-B2_CDS_2800).
- 8-methyl-trans-non-2-enoyl-ACP => 8-methyl-nonanoyl-ACP in the cytosol. 8-methyl-trans-non-2-enoyl-ACP:NAD+ oxidoreductase (A-specific) (EC 1.3.1.0), encoded by bin_7_acI-B2_CDS_3679.
- Malonyl-acyl-carrierprotein- + 8-methyl-nonanoyl-ACP => ACP + 10-methyl-3-oxo-undecanoyl-ACP in the cytosol. 8-methyl-nonanoyl-ACP:malonyl-[acyl-carrier-protein] C-acyltransferase (decarboxylating) (EC 2.3.1.0), encoded by bin_7_acI-B2_CDS_3844 and unknown gene.
- 10-methyl-3-oxo-undecanoyl-ACP <=> 10-methyl-3-hydroxy-undecanoyl-ACP in the cytosol. 10-methyl-3-oxo-undecanoyl-ACP:NADP+ oxidoreductase (EC 1.1.1.0), encoded by bin_7_acI-B2_CDS_2575 or bin_7_acI-B2_CDS_2414 or bin_7_acI-B2_CDS_3094 or bin_7_acI-B2_CDS_3678 or bin_7_acI-B2_CDS_3742 or bin_7_acI-B2_CDS_2513.
- 14-methyl-trans-hexa-dec-2-enoyl-ACP => 14-methyl-hexa-decanoyl-ACP in the cytosol. 14-methyl-trans-hexa-dec-2-enoyl-ACP:NAD+ oxidoreductase (A-specific) (EC 1.3.1.0), encoded by bin_7_acI-B2_CDS_3679.
- Tetradecenoyl-ACP + 1-tetradec-7-enoyl-sn-glycerol 3-phosphate => ACP + 1,2-ditetradec-7-enoyl-sn-glycerol 3-phosphate in the cytosol. 1-tetradec-7-enoyl-sn-glycerol 3-phosphate O-acyltransferase (n-C14:1) (EC 2.3.1.51), encoded by bin_7_acI-B2_CDS_2383 or bin_7_acI-B2_CDS_3991 or bin_7_acI-B2_CDS_2262 or bin_7_acI-B2_CDS_2325.
- CTP + 1,2-ditetradec-7-enoyl-sn-glycerol 3-phosphate <=> CDP-1,2-ditetradec-7-enoylglycerol in the cytosol. CDP-diacylglycerol synthetase (n-C14:1) (EC 2.7.7.41), encoded by bin_7_acI-B2_CDS_2422.
- Glycerol-3-phosphate + CDP-1,2-ditetradec-7-enoylglycerol <=> CMP + Phosphatidylglycerophosphate ditetradec-7-enoyl in the cytosol. Phosphatidylglycerol synthase (n-C14:1) (EC 2.7.8.5), encoded by bin_7_acI-B2_CDS_3427 or bin_7_acI-B2_CDS_3709 or bin_7_acI-B2_CDS_3960.
- octadecenoate => Octadecenoyl-CoA in the cytosol. fatty-acid--CoA ligase (octadecenoate), encoded by bin_7_acI-B2_CDS_3478 or bin_7_acI-B2_CDS_2259 or bin_7_acI-B2_CDS_2379.
- 24 UDP-N-acetylglucosamine + Anteisopentadecanoyllipoteichoic acid (n=24), linked, unsubstituted <=> 24 UDP + Anteisopentadecanoyllipoteichoic acid (n=24), linked, N-acetyl-D-glucosamine in the cytosol. anteisopentadecanoyl-lipoteichoic acid synthesis (n=24), linked, N-acetylglucosamine substituted (EC 2.7.8.-), encoded by bin_7_acI-B2_CDS_2511 or bin_7_acI-B2_CDS_3095 or bin_7_acI-B2_CDS_2877.
- 14-methyl-trans-pentadec-2-enoyl-ACP => 14-methyl-pentadecanoyl-ACP in the cytosol. 14-methyl-trans-pentadec-2-enoyl-ACP:NAD+ oxidoreductase (A-specific) (EC 1.3.1.0), encoded by bin_7_acI-B2_CDS_3679.
- Succinyl-CoA <=> 2-Oxoglutarate in the cytosol. 2-oxoglutarate synthase (rev) (EC 1.2.7.3), encoded by bin_7_acI-B2_CDS_3899 or bin_7_acI-B2_CDS_3898.
- Myristoyl-ACP + 1-tetradecanoyl-sn-glycerol 3-phosphate => ACP + 1,2-ditetradecanoyl-sn-glycerol 3-phosphate in the cytosol. 1-tetradecanoyl-sn-glycerol 3-phosphate O-acyltransferase (n-C14:0) (EC 2.3.1.51), encoded by bin_7_acI-B2_CDS_2383 or bin_7_acI-B2_CDS_3991 or bin_7_acI-B2_CDS_2262 or bin_7_acI-B2_CDS_2325.
- hexadecenoate => Hexadecenoyl-CoA in the cytosol. fatty-acid--CoA ligase (hexadecenoate), peroxisomal, encoded by bin_7_acI-B2_CDS_3478 or bin_7_acI-B2_CDS_2259 or bin_7_acI-B2_CDS_2379.
- 4-Hydroxy-L-glutamate <=> 4-Hydroxy-2-oxoglutarate in the cytosol. 4-Hydroxy-L-glutamate:2-oxoglutarate aminotransferase (EC 2.6.1.23), encoded by bin_7_acI-B2_CDS_2266 or bin_7_acI-B2_CDS_3591.
- 24 UDP-N-acetylglucosamine + Isopentadecanoyllipoteichoic acid (n=24), linked, unsubstituted <=> 24 UDP + Isopentadecanoyllipoteichoic acid (n=24), linked, N-acetyl-D-glucosamine in the cytosol. isopentadecanoyl-lipoteichoic acid synthesis (n=24), linked, N-acetylglucosamine substituted (EC 2.7.8.-), encoded by bin_7_acI-B2_CDS_2511 or bin_7_acI-B2_CDS_3095 or bin_7_acI-B2_CDS_2877.
- Succinylbenzoyl-CoA => 1-4-Dihydroxy-2-naphthoate in the cytosol. O-Succinylbenzoyl-CoA 1,4-dihydroxy-2-naphthoate-lyase (EC 4.1.3.36), encoded by bin_7_acI-B2_CDS_3410.
- Fumarate + Menaquinol 8 <=> Succinate + Menaquinone 8 in the cytosol. fumarate reductase (EC 1.3.99.1), encoded by (bin_7_acI-B2_CDS_3943 and bin_7_acI-B2_CDS_3942) or bin_7_acI-B2_CDS_3942.
- Fumarate + 2-Demethylmenaquinol 8 <=> Succinate + 2-Demethylmenaquinone 8 in the cytosol. fumarate reductase (EC 1.3.99.1), encoded by (bin_7_acI-B2_CDS_3943 and bin_7_acI-B2_CDS_3942) or bin_7_acI-B2_CDS_3942.
- 2-Demethylmenaquinone 8 => 2-Demethylmenaquinol 8 in the cytosol. NADH dehydrogenase (demethylmenaquinone-8 & 0 protons) (EC 1.6.5.2, 1.6.5.3), encoded by bin_7_acI-B2_CDS_2174 or bin_7_acI-B2_CDS_2332.
- Menaquinone 8 => Menaquinol 8 in the cytosol. NADH dehydrogenase (menaquinone-8 & 0 protons) (EC 1.6.5.3), encoded by bin_7_acI-B2_CDS_2174 or bin_7_acI-B2_CDS_2332.
- Menaquinol 8 => Menaquinone 8 in the cytosol. cytochrome oxidase bd (menaquinol-8: 2 protons), encoded by (bin_7_acI-B2_CDS_3799 or bin_7_acI-B2_CDS_2609) or bin_7_acI-B2_CDS_3798 or bin_7_acI-B2_CDS_3319 or (bin_7_acI-B2_CDS_2234 or bin_7_acI-B2_CDS_3318).
- L-Lactate + Menaquinone 8 => Pyruvate + Menaquinol 8 in the cytosol. L-Lactate dehydrogenase (menaquinone) (EC 1.1.2.3), encoded by bin_7_acI-B2_CDS_2573.
- S-Dihydroorotate + Menaquinone 8 => Orotate + Menaquinol 8 in the cytosol. dihydroorotic acid (menaquinone-8) (EC 1.3.3.1), encoded by bin_7_acI-B2_CDS_2835 and bin_7_acI-B2_CDS_2836.
- H2S2O3 + O-Acetyl-L-serine + trdrd => Acetate + L-Cysteine + trdox in the cytosol. cysteine synthase (Thiosulfate) (EC 2.5.1.47, 2.5.1.49), encoded by bin_7_acI-B2_CDS_2219 or bin_7_acI-B2_CDS_3208 or bin_7_acI-B2_CDS_3019 or bin_7_acI-B2_CDS_2054 or bin_7_acI-B2_CDS_2489.
- trdox + Peptide-L-methionine <=> trdrd + Peptide-L-methionine (R)-S-oxide in the cytosol. peptide-methionine:thioredoxin-disulfide S-oxidoreductase (EC 1.8.4.12), encoded by bin_7_acI-B2_CDS_3582 or bin_7_acI-B2_CDS_3351 or bin_7_acI-B2_CDS_2278.
- trdrd => trdox in the cytosol. hydrogen peroxide reductase (thioredoxin) (EC 1.11.1.-), encoded by bin_7_acI-B2_CDS_2522 or bin_7_acI-B2_CDS_2664 or bin_7_acI-B2_CDS_3088 or bin_7_acI-B2_CDS_3539.